Methionine Metabolism in an organism or community that the file does not name
Subsystem of D_formicigenerans (behzadk/ParaGEM), a genome-scale metabolic model of an organism or community that the file does not name. It holds 12 reactions and 12 genes.
The model file names no subsystems; reactions are grouped by the subsystem or pathway that their identifiers have in BiGG, VMH, KEGG or MetaCyc, so a group may be only a fragment of its pathway.

reaction | equation | compartment | EC | gene rule | PMID
HSERTA: Homoserine O trans acetylase | Acetyl-CoA + L-Homoserine <=> CoA + O Acetyl L homoserine | cytosol | 2.3.1.31 | EDR45479_1 or EDR47239_1 | -
AHSERL2: O acetylhomoserine  thiol  lyase | Hydrogen sulfide + O Acetyl L homoserine => Acetate + H+ + L-Homocysteine | cytosol | 2.5.1.49 | EDR45479_1 or EDR46344_1 or EDR46998_1 | -
METS: Methionine synthase | 5-Methyltetrahydrofolate + L-Homocysteine => H+ + L-Methionine + 5,6,7,8-Tetrahydrofolate | cytosol | 2.1.1.13 | EDR45629_1 or EDR48544_1 | -
METAT: Methionine adenosyltransferase | ATP + H2O + L-Methionine => S-Adenosyl-L-methionine + Phosphate + Diphosphate | cytosol | 2.5.1.6 | EDR47550_1 | -
CYTOM: Cytosine 5 methyltransferase | S-Adenosyl-L-methionine + Cytosine <=> S-Adenosyl-L-homocysteine + H+ + 5-Methylcytosine | cytosol | 2.1.1.37 | - | -
AHCYSNS: S-adenosylhomocysteine nucleosidase | S-Adenosyl-L-homocysteine + H2O => Adenine + S-Ribosyl-L-homocysteine | cytosol | 3.2.2.9 | EDR46202_1 | -
RHCCE: S-ribosylhomocysteine cleavage enzyme | S-Ribosyl-L-homocysteine => 4,5-dihydroxy-2,3-pentanedione + L-Homocysteine | cytosol | 4.4.1.21 | EDR47216_1 | -
DHPTDCs: 4,5-dihydroxy-2,3-pentanedione cyclization (spontaneous) | 4,5-dihydroxy-2,3-pentanedione => H2O + 4-hydroxy-5-methyl-3(2H)-furanone | cytosol | - | none (spontaneous) | -
HSST: Homoserine O-succinyltransferase | L-Homoserine + Succinyl-CoA => CoA + O-Succinyl-L-homoserine | cytosol | 2.3.1.46 | EDR47239_1 | -
SHSL1: O-succinylhomoserine lyase (L-cysteine) | L-Cysteine + O-Succinyl-L-homoserine => L-Cystathionine + H+ + Succinate | cytosol | 2.5.1.48 | EDR45479_1 | -
CYSTL: Cystathionine b-lyase | L-Cystathionine + H2O => L-Homocysteine + Ammonium + Pyruvate | cytosol | 4.4.1.8 | EDR45853_1 or EDR46623_1 or EDR47157_1 | -
SHSL2r: O-succinylhomoserine lyase (H2S) | Hydrogen sulfide + O-Succinyl-L-homoserine => H+ + L-Homocysteine + Succinate | cytosol | 2.5.1.48 | EDR45479_1 | -

Genes: EDR46202_1, EDR45479_1, EDR46344_1, EDR46998_1, EDR45853_1, EDR46623_1, EDR47157_1, EDR47239_1, EDR47550_1, EDR45629_1, EDR48544_1, EDR47216_1